One subsystem of Pseudomonas_E_iridis_S13_bc10_testmultiplegenomes (TheMEMOLab/SalmonMicrobialGenomeAtlas_SMGA), a genome-scale metabolic model of an organism or community that the file does not name: 6 reactions and 5 genes.
The model file names no subsystems; reactions are grouped by the subsystem or pathway that their identifiers have in BiGG, VMH, KEGG or MetaCyc, so a group may be only a fragment of its pathway.

1. biotin CoA ligase AMP forming, EC 6.2.1.11, 6.3.4.10, 6.3.4.11
   ATP + Biotin => Diphosphate + Biotinyl 5 AMP  (cytosol)
   Genes: Pseudomonas_E_iridis_S13_bc10__testmultiplegenomes.RAST.CDS.5161

2. Biotinyl 5 AMP apo carboxylase ligase AMP forming, EC 6.3.4.10, 6.3.4.11, 6.3.4.15
   Biotinyl 5 AMP + Apocarboxylase (Lys residue) <=> H+ + AMP + Holocarboxylase (biotin covalent bound to Lys residue of apoC)  (cytosol)
   Genes: Pseudomonas_E_iridis_S13_bc10__testmultiplegenomes.RAST.CDS.5161

3. 6 Carboxyhexanoyl CoA L alanine C carboxyhexanoyltransferase decarboxylating, EC 2.3.1.47
   H+ + L-Alanine + Pimeloyl-CoA => CO2 + Coenzyme A + 8-Amino-7-oxononanoate  (cytosol)
   Genes: Pseudomonas_E_iridis_S13_bc10__testmultiplegenomes.RAST.CDS.5060

4. S Adenosyl L methionine 8 amino 7 oxononanoate aminotransferase, EC 2.6.1.62
   S-Adenosyl-L-methionine + 8-Amino-7-oxononanoate <=> S-Adenosyl-4-methylthio-2-oxobutanoate + 7,8-Diaminononanoate  (cytosol)
   Genes: Pseudomonas_E_iridis_S13_bc10__testmultiplegenomes.RAST.CDS.4948

5. 7 8 Diaminononanoate carbon dioxide cyclo ligase, EC 6.3.3.3
   ATP + CO2 + 7,8-Diaminononanoate => 3 H+ + ADP + Phosphate + Dethiobiotin  (cytosol)
   Genes: Pseudomonas_E_iridis_S13_bc10__testmultiplegenomes.RAST.CDS.5063

6. pimelyl acyl carrier protein methyl ester hydrolase, EC 3.1.1.85
   H2O + O-[S-(6-methoxycarbonylhexanoyl)pantetheine-4'-phosphoryl]-L-serine(1-) residue <=> Methanol + 7-Hydroxy-7-oxoheptanoyl-[acyl-carrier protein]  (cytosol)
   Genes: Pseudomonas_E_iridis_S13_bc10__testmultiplegenomes.RAST.CDS.5061

Genes: Pseudomonas_E_iridis_S13_bc10__testmultiplegenomes.RAST.CDS.5161, Pseudomonas_E_iridis_S13_bc10__testmultiplegenomes.RAST.CDS.5063, Pseudomonas_E_iridis_S13_bc10__testmultiplegenomes.RAST.CDS.5060, Pseudomonas_E_iridis_S13_bc10__testmultiplegenomes.RAST.CDS.4948, Pseudomonas_E_iridis_S13_bc10__testmultiplegenomes.RAST.CDS.5061

Subsystem: Biotin metabolism